Transport in an organism or community that the file does not name (part 11 of 13)
Subsystem of iRno_heart (BonnieDougherty/Cardiotoxicity), a genome-scale metabolic model of an organism or community that the file does not name. It holds 2775 reactions and 436 genes.

2122. RCR40930
   antichymotrypsin [compartment s] => antichymotrypsin [compartment l]

2123. RCR40473
   antitrypsin [cytosol] <=> antitrypsin [compartment s]
   Evidence: PMID 12023832, 15843442, 2396980, 3578517, 7544533, 9160046

2124. RCR40931
   antitrypsin [compartment s] => antitrypsin [compartment l]
   Evidence: PMID 12023832, 15843442, 2396980, 3578517, 7544533, 9160046

2125. RCR40474
   apoA1 [cytosol] <=> apoA1 [compartment s]
   Evidence: PMID 15976321, 16680030

2126. RCR40932
   apoA1 [compartment s] => apoA1 [compartment l]
   Evidence: PMID 12006608

2127. RCR40475
   fibrinogen [cytosol] <=> fibrinogen [compartment s]
   Evidence: PMID 10766195, 11460506, 18676163, 2695254

2128. RCR40933
   fibrinogen [compartment s] => fibrinogen [compartment l]
   Evidence: PMID 10766195, 11460506, 18676163, 2695254

2129. RCR40476
   plasminogen [cytosol] <=> plasminogen [compartment s]

2130. RCR40934
   plasminogen [compartment s] => plasminogen [compartment l]

2131. RCR40477
   prothrombin [cytosol] <=> prothrombin [compartment s]

2132. RCR40935
   prothrombin [compartment s] => prothrombin [compartment l]

2133. RCR40478
   m00186[c] [cytosol] <=> m00186[s] [compartment s]

2134. RCR40936
   m00186[s] [compartment s] => m00186[l] [compartment l]

2135. RCR40479
   LPL [cytosol] <=> LPL [compartment s]

2136. RCR40480
   HDL remnant [compartment s] => HDL remnant [compartment l]

2137. RCR40481
   LDL remnant [compartment s] => LDL remnant [compartment l]

2138. RCR40482
   chylomicron remnant [compartment s] => chylomicron remnant [compartment l]
   Genes: 300438

2139. RCR40483
   methanol [cytosol] <=> methanol [compartment s]

2140. RCR40484
   ATP [cytosol] + H2O [cytosol] + S-glutathionyl-ethacrynic acid [cytosol] => ADP [cytosol] + Pi [cytosol] + S-glutathionyl-ethacrynic acid [compartment s]
   Genes: 116721

2141. RCR40537
   H+ [compartment s] + thiamin [compartment s] => H+ [cytosol] + thiamin [cytosol]
   Genes: 289175 or 316559
   Evidence: PMID 14770311

2142. RCR40695
   estrone 3-sulfate [compartment s] => estrone 3-sulfate [cytosol]
   Genes: 140860
   Evidence: PMID 12883891, 12856180, 11023036, 1554704, 18021224, 4553030, 793184, 8725559, 8781017, 12739169

2143. RCR40696
   dehydroepiandrosterone sulfate [compartment s] => dehydroepiandrosterone sulfate [cytosol]
   Genes: 140860
   Evidence: PMID 12883891, 12856180, 11023036, 1554704, 18021224, 4553030, 793184, 8725559, 8781017, 12739169

2144. RCR40703
   alpha-tocotrienol [cytosol] <=> alpha-tocotrienol [compartment s]

2145. RCR40704
   gamma-tocotrienol [compartment s] => gamma-tocotrienol [cytosol]

2146. RCR20981
   gamma-tocotrienol [cytosol] <=> gamma-tocotrienol [endoplasmic reticulum]

2147. RCR40705
   gamma-tocopherol [cytosol] <=> gamma-tocopherol [compartment s]

2148. RCR40706
   alpha-tocopherol [cytosol] <=> alpha-tocopherol [compartment s]

2149. RCR40707
   hydrogen-cyanide [cytosol] <=> hydrogen-cyanide [compartment s]

2150. RCR40714
   nitrite [cytosol] <=> nitrite [compartment s]

2151. RCR40715
   benzo[a]pyrene [compartment s] => benzo[a]pyrene [cytosol]

2152. RCR40716
   naphthalene [compartment s] => naphthalene [cytosol]

2153. RCR40717
   aflatoxin B1 [compartment s] => aflatoxin B1 [cytosol]

2154. RCR40718
   trichloroethene [compartment s] => trichloroethene [cytosol]

2155. RCR40719
   bromobenzene [compartment s] => bromobenzene [cytosol]

2156. RCR40720
   7,12-dimethylbenz[a]anthracene [compartment s] => 7,12-dimethylbenz[a]anthracene [cytosol]

2157. RCR40721
   4-(n-nitrosomethylamino)-1-(3-pyridyl)-1-butanone [compartment s] => 4-(n-nitrosomethylamino)-1-(3-pyridyl)-1-butanone [cytosol]

2158. RCR40722
   1-nitronaphthalene [compartment s] => 1-nitronaphthalene [cytosol]

2159. RCR40723
   1,1-dichloroethylene [compartment s] => 1,1-dichloroethylene [cytosol]

2160. RCR40724
   1,2-dibromoethane [compartment s] => 1,2-dibromoethane [cytosol]

2161. RCR40727
   heparan sulfate proteoglycan [Golgi apparatus] => heparan sulfate proteoglycan [compartment s]

2162. RCR40937
   heparan sulfate proteoglycan [compartment s] => heparan sulfate proteoglycan [compartment l]

2163. RCR40728
   keratan sulfate I [Golgi apparatus] => keratan sulfate I [compartment s]

2164. RCR40938
   keratan sulfate I [compartment s] => keratan sulfate I [compartment l]

2165. RCR40729
   keratan sulfate II (core 2-linked) [Golgi apparatus] => keratan sulfate II (core 2-linked) [compartment s]

2166. RCR40939
   keratan sulfate II (core 2-linked) [compartment s] => keratan sulfate II (core 2-linked) [compartment l]

2167. RCR40730
   keratan sulfate II (core 4-linked) [Golgi apparatus] => keratan sulfate II (core 4-linked) [compartment s]

2168. RCR40940
   keratan sulfate II (core 4-linked) [compartment s] => keratan sulfate II (core 4-linked) [compartment l]

2169. RCR40731
   chondroitin sulfate A (GalNAc4S-GlcA) proteoglycan [Golgi apparatus] => chondroitin sulfate A (GalNAc4S-GlcA) proteoglycan [compartment s]
   Genes: 65194 or 100911721

2170. RCR40941
   chondroitin sulfate A (GalNAc4S-GlcA) proteoglycan [compartment s] => chondroitin sulfate A (GalNAc4S-GlcA) proteoglycan [compartment l]

2171. RCR40732
   chondroitin sulfate B - dermatan sulfate (IdoA2S-GalNAc4S) proteoglycan [Golgi apparatus] => chondroitin sulfate B - dermatan sulfate (IdoA2S-GalNAc4S) proteoglycan [compartment s]

2172. RCR40942
   chondroitin sulfate B - dermatan sulfate (IdoA2S-GalNAc4S) proteoglycan [compartment s] => chondroitin sulfate B - dermatan sulfate (IdoA2S-GalNAc4S) proteoglycan [compartment l]

2173. RCR40733
   chondroitin sulfate C (GalNAc6S-GlcA) proteoglycan [Golgi apparatus] => chondroitin sulfate C (GalNAc6S-GlcA) proteoglycan [compartment s]

2174. RCR40943
   chondroitin sulfate C (GalNAc6S-GlcA) proteoglycan [compartment s] => chondroitin sulfate C (GalNAc6S-GlcA) proteoglycan [compartment l]

2175. RCR40734
   chondroitin sulfate D (GlcNAc6S-GlcA2S) proteoglycan [Golgi apparatus] => chondroitin sulfate D (GlcNAc6S-GlcA2S) proteoglycan [compartment s]

2176. RCR40944
   chondroitin sulfate D (GlcNAc6S-GlcA2S) proteoglycan [compartment s] => chondroitin sulfate D (GlcNAc6S-GlcA2S) proteoglycan [compartment l]

2177. RCR40737
   PA6 [Golgi apparatus] => PA6 [compartment s]

2178. RCR40947
   PA6 [compartment s] => PA6 [compartment l]

2179. RCR40738
   (GlcNAc)5 (Man)3 (Asn)1 [Golgi apparatus] <=> (GlcNAc)5 (Man)3 (Asn)1 [compartment s]

2180. RCR40948
   (GlcNAc)5 (Man)3 (Asn)1 [compartment s] => (GlcNAc)5 (Man)3 (Asn)1 [compartment l]

2181. RCR40739
   3 5-hydroxy-L-tryptophan [cytosol] + 2 ATP [cytosol] + 2 H2O [cytosol] => 3 5-hydroxy-L-tryptophan [compartment s] + 2 ADP [cytosol] + 2 Pi [cytosol]
   Genes: 25549 or 25693

2182. RCR40742
   apoC-lys [cytosol] <=> apoC-lys [compartment s]

2183. RCR40743
   cys-gly [compartment s] + 2 H+ [compartment s] => cys-gly [cytosol] + 2 H+ [cytosol]
   Genes: 117261 or 60577
   Evidence: PMID 12905028

2184. RCR40750
   PNP [cytosol] <=> PNP [compartment s]
   Evidence: PMID 8385949, 9219629

2185. RCR40751
   ATP [cytosol] + cAMP [cytosol] + H2O [cytosol] => ADP [cytosol] + cAMP [compartment s] + Pi [cytosol]
   Genes: 116721 or 170924

2186. RCR40752
   ATP [cytosol] + cGMP [cytosol] + H2O [cytosol] => ADP [cytosol] + cGMP [compartment s] + Pi [cytosol]
   Genes: 116721 or 170924

2187. RCR40753
   CO [cytosol] <=> CO [compartment s]

2188. RCR40754
   ethanolamine [cytosol] <=> ethanolamine [compartment s]

2189. RCR40755
   dITP [cytosol] <=> dITP [compartment s]

2190. RCR40756
   hemoglobin [cytosol] <=> hemoglobin [compartment s]
   Evidence: PMID 12883891, 12856180, 11023036, 1554704, 18021224, 4553030, 793184, 8725559, 8781017, 12739169

2191. RCR40759
   dihydroneopterin [cytosol] <=> dihydroneopterin [compartment s]

2192. RCR40760
   6beta-hydroxytestosterone [cytosol] <=> 6beta-hydroxytestosterone [compartment s]

2193. RCR40761
   ATP [cytosol] + estrone-glucuronide [cytosol] + H2O [cytosol] => ADP [cytosol] + estrone-glucuronide [compartment s] + Pi [cytosol]
   Genes: 140668

2194. RCR40762
   androsterone-glucuronide [cytosol] + ATP [cytosol] + H2O [cytosol] => ADP [cytosol] + androsterone-glucuronide [compartment s] + Pi [cytosol]
   Genes: 24565

2195. RCR40763
   5alpha-dihydrotestosterone-sulfate [cytosol] <=> 5alpha-dihydrotestosterone-sulfate [compartment s]

2196. RCR40764
   20alpha-hydroxy-4-pregnen-3-one [cytosol] <=> 20alpha-hydroxy-4-pregnen-3-one [compartment s]

2197. RCR40765
   testosterone sulfate [cytosol] <=> testosterone sulfate [compartment s]

2198. RCR40766
   ATP [cytosol] + etiocholan-3alpha-ol-17-one 3-glucuronide [cytosol] + H2O [cytosol] => ADP [cytosol] + etiocholan-3alpha-ol-17-one 3-glucuronide [compartment s] + Pi [cytosol]
   Genes: 24565

2199. RCR40767
   16-glucuronide-estriol [cytosol] + ATP [cytosol] + H2O [cytosol] => 16-glucuronide-estriol [compartment s] + ADP [cytosol] + Pi [cytosol]
   Genes: 24565

2200. RCR40768
   5alpha-dihydrotestosterone-glucuronide [cytosol] + ATP [cytosol] + H2O [cytosol] => 5alpha-dihydrotestosterone-glucuronide [compartment s] + ADP [cytosol] + Pi [cytosol]
   Genes: 24565

2201. RCR40769
   vitamin D2 [cytosol] <=> vitamin D2 [compartment s]

2202. RCR40770
   25-hydroxyvitamin D2 [cytosol] <=> 25-hydroxyvitamin D2 [compartment s]

2203. RCR40773
   calcidiol [cytosol] <=> calcidiol [compartment s]
   Evidence: PMID 12045394

2204. RCR40774
   [protein]-L-lysine [cytosol] <=> [protein]-L-lysine [compartment s]

2205. RCR40775
   debrisoquin [cytosol] <=> debrisoquin [compartment s]
   Genes: 29503
   Evidence: PMID 12827517, 12883891, 9187257

2206. RCR40776
   4-hydroxy-debrisoquine [cytosol] <=> 4-hydroxy-debrisoquine [compartment s]

2207. RCR40777
   4-nitrocatechol [cytosol] <=> 4-nitrocatechol [compartment s]

2208. RCR40778
   coumarin [cytosol] <=> coumarin [compartment s]

2209. RCR40779
   umbelliferone [cytosol] <=> umbelliferone [compartment s]

2210. RCR40780
   antipyrine [cytosol] <=> antipyrine [compartment s]

2211. RCR40781
   edaravone [cytosol] <=> edaravone [compartment s]

2212. RCR40782
   5-hydroxy-omeprazole [cytosol] <=> 5-hydroxy-omeprazole [compartment s]

2213. RCR40783
   paclitaxel [cytosol] <=> paclitaxel [compartment s]

2214. RCR40784
   6-hydroxypaclitaxel [cytosol] <=> 6-hydroxypaclitaxel [compartment s]

2215. RCR40785
   tolbutamide [cytosol] <=> tolbutamide [compartment s]

2216. RCR40786
   4-hydroxy-tolbutamide [cytosol] <=> 4-hydroxy-tolbutamide [compartment s]

2217. RCR40787
   nifedipine [cytosol] <=> nifedipine [compartment s]

2218. RCR40788
   hydroxy-nifedipine [cytosol] <=> hydroxy-nifedipine [compartment s]

2219. RCR40789
   hydroxylated-ebastine [cytosol] <=> hydroxylated-ebastine [compartment s]

2220. RCR40790
   deoxyribose [cytosol] <=> deoxyribose [compartment s]
   Evidence: PMID 9693094

2221. RCR40791
   2-methylcitrate [cytosol] <=> 2-methylcitrate [compartment s]
   Evidence: PMID 426765

2222. RCR40792
   3,4-dihydroxyphenylethyleneglycol [cytosol] <=> 3,4-dihydroxyphenylethyleneglycol [compartment s]
   Evidence: PMID 7473774

2223. RCR40793
   L-dopa [cytosol] <=> L-dopa [compartment s]
   Genes: 170566
   Evidence: PMID 11827462

2224. RCR40795
   4-nitrophenyl-sulfate [cytosol] <=> 4-nitrophenyl-sulfate [compartment s]
   Evidence: PMID 9344226

2225. RCR40796
   4-pyridoxate [cytosol] + ATP [cytosol] + H2O [cytosol] => 4-pyridoxate [compartment s] + ADP [cytosol] + Pi [cytosol]

2226. RCR40797
   5-alpha-dihydrotestosterone [cytosol] <=> 5-alpha-dihydrotestosterone [compartment s]

2227. RCR40798
   gal-glcnac-gal-globoside [cytosol] <=> gal-glcnac-gal-globoside [compartment s]

2228. RCR40799
   sialyl(1,3)-sialyl(2,6)-galactosylgloboside [cytosol] <=> sialyl(1,3)-sialyl(2,6)-galactosylgloboside [compartment s]
   Evidence: PMID 8206147

2229. RCR40800
   sialyl(2,3)-sialyl(2,6)-galactosylgloboside [cytosol] <=> sialyl(2,3)-sialyl(2,6)-galactosylgloboside [compartment s]
   Evidence: PMID 8206147

2230. RCR40801
   disialylgalactosylgloboside [cytosol] <=> disialylgalactosylgloboside [compartment s]
   Evidence: PMID 8206147

2231. RCR40802
   digalactosylceramidesulfate [cytosol] <=> digalactosylceramidesulfate [compartment s]
   Evidence: PMID 8206147

2232. RCR40803
   fucosyl-galactosylgloboside [cytosol] <=> fucosyl-galactosylgloboside [compartment s]
   Evidence: PMID 8206147

2233. RCR40804
   9-O-acetylated-GD3 [cytosol] <=> 9-O-acetylated-GD3 [compartment s]
   Evidence: PMID 8206147

2234. RCR40805
   9-O-acetylated-GT3 [cytosol] <=> 9-O-acetylated-GT3 [compartment s]
   Evidence: PMID 8206147

2235. RCR40806
   sphingosylphosphorylcholine [cytosol] <=> sphingosylphosphorylcholine [compartment s]
   Evidence: PMID 12069827

2236. RCR40807
   galgalgalthcrm heparan sulfate [cytosol] <=> galgalgalthcrm heparan sulfate [compartment s]
   Evidence: PMID 8206147

2237. RCR40808
   ALeb antigen [cytosol] <=> ALeb antigen [compartment s]

2238. RCR40809
   galfuc12gal14acglcgalgluside heparan sulfate [cytosol] <=> galfuc12gal14acglcgalgluside heparan sulfate [compartment s]

2239. RCR40810
   type III A glycolipid [cytosol] <=> type III A glycolipid [compartment s]

2240. RCR40811
   type IIIAb [cytosol] <=> type IIIAb [compartment s]

2241. RCR40812
   galfucgalacglcgal14acglcgalgluside heparan sulfate [cytosol] <=> galfucgalacglcgal14acglcgalgluside heparan sulfate [compartment s]

2242. RCR40813
   galgalfucfucgalacglcgalacglcgal14acglcgalgluside heparan sulfate [cytosol] <=> galgalfucfucgalacglcgalacglcgal14acglcgalgluside heparan sulfate [compartment s]

2243. RCR40814
   fucfucfucgalacglc13galacglcgal14acglcgalgluside heparan sulfate [cytosol] <=> fucfucfucgalacglc13galacglcgal14acglcgalgluside heparan sulfate [compartment s]

2244. RCR40815
   fucfuc132galacglcgal14acglcgalgluside heparan sulfate [cytosol] <=> fucfuc132galacglcgal14acglcgalgluside heparan sulfate [compartment s]

2245. RCR40816
   fucfucfucgalacglcgal14acglcgalgluside heparan sulfate [cytosol] <=> fucfucfucgalacglcgal14acglcgalgluside heparan sulfate [compartment s]

2246. RCR40817
   sialyl-Lc4Cer [cytosol] <=> sialyl-Lc4Cer [compartment s]

2247. RCR40818
   lacto-N-fucopentaosyl-III-ceramide [cytosol] <=> lacto-N-fucopentaosyl-III-ceramide [compartment s]

2248. RCR40819
   3,8-LD1 [cytosol] <=> 3,8-LD1 [compartment s]

2249. RCR40820
   III3Fuc-nLc6Cer [cytosol] <=> III3Fuc-nLc6Cer [compartment s]

2250. RCR40821
   VI3NeuAc-nLc6Cer [cytosol] <=> VI3NeuAc-nLc6Cer [compartment s]

2251. RCR40822
   L-arabinose [cytosol] <=> L-arabinose [compartment s]

2252. RCR40823
   acetone [compartment s] + H+ [compartment s] => acetone [cytosol] + H+ [cytosol]
   Genes: 25027 or 80878 or 29735
   Evidence: PMID 10510291, 11101640, 12739169, 7835905, 8476015, 9425115, 9508842, 9649795, 9786900, 9824713

2253. RCR20655
   acetone [cytosol] + H+ [cytosol] => acetone [mitochondrion] + H+ [mitochondrion]
   Genes: 25027

2254. RCR40824
   chitin-component [cytosol] <=> chitin-component [compartment s]

2255. RCR40825
   2,6-dimethylheptanoyl-carnitine [cytosol] <=> 2,6-dimethylheptanoyl-carnitine [compartment s]
   Evidence: PMID 9299016, 9819701

2256. RCR40826
   tyramine-O-sulfate [cytosol] => tyramine-O-sulfate [compartment s]

2257. RCR40828
   maltodecaose [cytosol] <=> maltodecaose [compartment s]

2258. RCR40829
   maltose [cytosol] <=> maltose [compartment s]
   Genes: 25551 or 100909595
   Evidence: PMID 10421229, 12750891, 3170580, 8504756, 9230074

2259. RCR40830
   androsterone [cytosol] <=> androsterone [compartment s]

2260. RCR40831
   limonene [cytosol] <=> limonene [compartment s]

2261. RCR40832
   (-)-trans-carveol [cytosol] <=> (-)-trans-carveol [compartment s]

2262. RCR40833
   (+)-alpha-pinene [cytosol] <=> (+)-alpha-pinene [compartment s]

2263. RCR40834
   alpha-pinene-oxide [cytosol] <=> alpha-pinene-oxide [compartment s]

2264. RCR40835
   aquacob(III)alamin [compartment s] => aquacob(III)alamin [cytosol]
   Evidence: PMID 14633777

2265. RCR40839
   cytosine [cytosol] <=> cytosine [compartment s]
   Genes: 65194 or 100911721
   Evidence: PMID 12006583, 12838422

2266. RCR40842
   3-mercaptolactate-cysteine-disulfide [cytosol] => 3-mercaptolactate-cysteine-disulfide [compartment s]

2267. RCR40843
   beta-carotene [cytosol] <=> beta-carotene [compartment s]
   Evidence: PMID 1503811

2268. RCR40845
   fatty acid-retinol pool [cytosol] => fatty acid-retinol pool [compartment s]

2269. RCR40846
   dopamine-3-O-sulfate [cytosol] => dopamine-3-O-sulfate [compartment s]

2270. RCR40850
   D-tagatose [compartment s] => D-tagatose [cytosol]

2271. RCR40851
   phenylacetylglutamine [cytosol] <=> phenylacetylglutamine [compartment s]
   Evidence: PMID 14681857

2272. RCR40852
   phenylacetylglycine [cytosol] <=> phenylacetylglycine [compartment s]

2273. RCR40853
   dehydroascorbic acid [cytosol] <=> dehydroascorbic acid [compartment s]
   Genes: 24778 or 25139 or 25551 or 100909595
   Evidence: PMID 10421229, 12750891, 15705056, 2656669, 3170580, 8504756, 9230074

2274. RCR40855
   3,5,3-triiodothyronine-4-sulfate [cytosol] => 3,5,3-triiodothyronine-4-sulfate [compartment s]

2275. RCR40856
   ATP [cytosol] + H2O [cytosol] + testosterone glucuronide [cytosol] => ADP [cytosol] + Pi [cytosol] + testosterone glucuronide [compartment s]
   Genes: 24565

2276. RCR40857
   testosterone [cytosol] <=> testosterone [compartment s]
   Evidence: PMID 1588921, 16399349

2277. RCR40859
   12-hydroxydodecanoic acid [cytosol] <=> 12-hydroxydodecanoic acid [compartment s]

2278. RCR40860
   14-hydroxytetradecanoic acid [cytosol] <=> 14-hydroxytetradecanoic acid [compartment s]

2279. RCR40861
   16-hydroxyhexadecanoic acid [cytosol] <=> 16-hydroxyhexadecanoic acid [compartment s]

2280. RCR40862
   19-hydroxytestosterone [cytosol] <=> 19-hydroxytestosterone [compartment s]

2281. RCR40863
   aflatoxin B1-exo-8,9-epoxide [cytosol] <=> aflatoxin B1-exo-8,9-epoxide [compartment s]

2282. RCR40864
   estradiol-17beta [cytosol] <=> estradiol-17beta [compartment s]

2283. RCR40865
   IV3NeuAc,III3Fuc-nLc4Cer [cytosol] <=> IV3NeuAc,III3Fuc-nLc4Cer [compartment s]

2284. RCR40867
   GD1beta [cytosol] <=> GD1beta [compartment s]

2285. RCR40868
   GD1c [cytosol] <=> GD1c [compartment s]

2286. RCR40869
   glycerate [cytosol] => glycerate [compartment s]

2287. RCR40870
   GP1calpha [cytosol] <=> GP1calpha [compartment s]
   Evidence: PMID 8206147

2288. RCR40871
   GP1c [cytosol] <=> GP1c [compartment s]
   Evidence: PMID 8206147

2289. RCR40872
   GQ1balpha [cytosol] <=> GQ1balpha [compartment s]
   Evidence: PMID 8206147

2290. RCR40873
   GQ1b [cytosol] <=> GQ1b [compartment s]
   Evidence: PMID 8206147

2291. RCR40874
   4-hydroxy-17beta-estradiol [cytosol] <=> 4-hydroxy-17beta-estradiol [compartment s]

2292. RCR40875
   4-hydroxyphenylacetate [cytosol] <=> 4-hydroxyphenylacetate [compartment s]
   Evidence: PMID 3753983

2293. RCR40876
   2 ATP [cytosol] + 2 H2O [cytosol] + 3 L-metanephrine [cytosol] => 2 ADP [cytosol] + 3 L-metanephrine [compartment s] + 2 Pi [cytosol]

2294. RCR40877
   ATP [cytosol] + H2O [cytosol] + phylloquinone [compartment s] => ADP [cytosol] + phylloquinone [cytosol] + Pi [cytosol]

2295. RCR40878
   (1R,2S)-naphthalene 1,2-oxide [cytosol] <=> (1R,2S)-naphthalene 1,2-oxide [compartment s]

2296. RCR40884
   XTP [cytosol] <=> XTP [compartment s]

2297. RCR40885
   estriol [cytosol] <=> estriol [compartment s]

2298. RCR40886
   etiocholanolone [cytosol] <=> etiocholanolone [compartment s]

2299. RCR40887
   D-ornithine [cytosol] <=> D-ornithine [compartment s]

2300. RCR40888
   D-arginine [cytosol] <=> D-arginine [compartment s]

2301. RCR40889
   ADP-glucose [cytosol] <=> ADP-glucose [compartment s]

2302. RCR40890
   ADP-mannose [cytosol] <=> ADP-mannose [compartment s]

2303. RCR40891
   D-ribulose [cytosol] <=> D-ribulose [compartment s]

2304. RCR40892
   glucose-1,6-bisphosphate [cytosol] <=> glucose-1,6-bisphosphate [compartment s]

2305. RCR40894
   glycodeoxycholate [cytosol] <=> glycodeoxycholate [compartment s]

2306. RCR40896
   agmatine [cytosol] <=> agmatine [compartment s]
   Genes: 29503

2307. RCR40903
   5-deoxyadenosine [cytosol] <=> 5-deoxyadenosine [compartment s]

2308. RCR40904
   4-aminobutanal [cytosol] <=> 4-aminobutanal [compartment s]

2309. RCR40905
   alloxan [cytosol] <=> alloxan [compartment s]

2310. RCR40906
   ADP-ribose-2-phosphate [cytosol] <=> ADP-ribose-2-phosphate [compartment s]

2311. RCR40907
   G00040 [cytosol] <=> G00040 [compartment s]

2312. RCR40908
   G00079 [cytosol] <=> G00079 [compartment s]

2313. RCR40909
   G00082 [cytosol] <=> G00082 [compartment s]

2314. RCR40910
   G00083 [cytosol] <=> G00083 [compartment s]

2315. RCR40912
   coproporphyrin I [cytosol] <=> coproporphyrin I [compartment s]

2316. RCR40913
   coproporphyrin III [cytosol] <=> coproporphyrin III [compartment s]

2317. RCR40914
   G00086 [cytosol] <=> G00086 [compartment s]

2318. RCR40915
   homovanillate [cytosol] => homovanillate [compartment s]

2319. RCR40919
   4-hydroxyretinoic acid [cytosol] <=> 4-hydroxyretinoic acid [compartment s]

2320. RCR40920
   3-deoxy-D-glycero-D-galacto-2-nonulosonic acid [cytosol] <=> 3-deoxy-D-glycero-D-galacto-2-nonulosonic acid [compartment s]

2321. RCR40921
   eumelanin [cytosol] <=> eumelanin [compartment s]

2322. RCR40926
   dolichol [cytosol] => dolichol [compartment s]

2323. RCR40928
   chitobiose [compartment s] => chitobiose [compartment l]
   Evidence: PMID 17267599

2324. RCR40946
   hyaluronate [compartment s] => hyaluronate [compartment l]

2325. RCR40949
   de-Fuc form of PA6 [compartment s] => de-Fuc form of PA6 [compartment l]

2326. RCR40950
   G00032 [Golgi apparatus] => G00032 [compartment s]

2327. RCR40951
   G00022 [Golgi apparatus] => G00022 [compartment s]

2328. RCR40952
   N-acetyl-D-mannosamine [endoplasmic reticulum] => N-acetyl-D-mannosamine [compartment s]
   Evidence: PMID 14739191, 14977409, 14998787, 16109384, 16171773, 16750224

2329. RCR40961
   Ca2+ [cytosol] + 4 Li+ [compartment s] => Ca2+ [compartment s] + 4 Li+ [cytosol]
   Genes: 498185

2330. RCR40962
   H+ [cytosol] + quinidine [compartment s] => H+ [compartment s] + quinidine [cytosol]
   Genes: 309131

2331. RCR40963
   Mg2+ [compartment s] => Mg2+ [cytosol]
   Genes: 362861 or 363985

2332. RCR40964
   Cu2+ [compartment s] => Cu2+ [cytosol]
   Genes: 171135

2333. RCR40966
   ATP [cytosol] + H2O [cytosol] + PE-LD pool [cytosol] => ADP [cytosol] + PE-LD pool [compartment s] + Pi [cytosol]
   Evidence: PMID 12663868, 16622704, 17404808

2334. RCR40970
   D-lactate [compartment s] + H+ [compartment s] => D-lactate [cytosol] + H+ [cytosol]
   Genes: 25027 or 80878 or 29735 or 303772 or 295356 or 65200 or 690212

2335. RCR20660
   D-lactate [cytosol] + H+ [cytosol] => D-lactate [mitochondrion] + H+ [mitochondrion]
   Genes: 25027

2336. RCR40973
   Na+ [compartment s] + pantothenate [compartment s] => Na+ [cytosol] + pantothenate [cytosol]
   Genes: 170551
   Evidence: PMID 10334869, 12603856, 17024033, 9516450

2337. RCR40975
   3 Na+ [compartment s] + Pi [compartment s] => 3 Na+ [cytosol] + Pi [cytosol]
   Genes: 25548 or 84395 or 266730 or 306950 or 171080 or 679784
   Evidence: PMID 12750889, 12759754, 12806205, 12811560, 8815811

2338. RCR40976
   3 Na+ [compartment s] + 2 Pi [compartment s] => 3 Na+ [cytosol] + 2 Pi [cytosol]
   Genes: 29502 or 81826

2339. RCR40977
   2 Na+ [compartment s] + Pi [compartment s] => 2 Na+ [cytosol] + Pi [cytosol]
   Genes: 246234 or 29502 or 81826
   Evidence: PMID 12750889

2340. RCR40982
   3 Na+ [compartment s] + succinate [compartment s] => 3 Na+ [cytosol] + succinate [cytosol]
   Genes: 64846
   Evidence: PMID 12739168, 12915942, 8946005, 8967342

2341. RCR40983
   2 Na+ [compartment s] + succinate [compartment s] => 2 Na+ [cytosol] + succinate [cytosol]
   Genes: 65202
   Evidence: PMID 8946005, 8967342

2342. RCR40987
   bilirubin [compartment s] + Na+ [compartment s] => bilirubin [cytosol] + Na+ [cytosol]
   Evidence: PMID 11023036, 1554704, 18021224, 4553030, 8725559

2343. RCR40988
   NO [cytosol] <=> NO [compartment s]

2344. RCR40990
   NH4+ [cytosol] <=> NH4+ [compartment s]
   Genes: 65207

2345. RCR41001
   haptoglobin [cytosol] <=> haptoglobin [compartment s]

2346. RCR41641
   haptoglobin [compartment s] => haptoglobin [compartment l]

2347. RCR41002, EC 3.6.3.9
   ATP [cytosol] + H2O [cytosol] + K+ [compartment s] + Na+ [cytosol] => ADP [cytosol] + K+ [cytosol] + Na+ [compartment s] + Pi [cytosol]
   Genes: 29639 and (24211 or 24212 or 24213 or 29132) and (24214 or 25390 or 25650 or 84396)
   Evidence: PMID 2835623, 6258180

2348. RCR41023
   H+ [compartment s] + Pi [compartment s] => H+ [cytosol] + Pi [cytosol]
   Genes: 29502 or 81826

2349. RCR41024
   ATP [cytosol] + H2O [cytosol] + 2 K+ [compartment s] + 3 Na+ [cytosol] => ADP [cytosol] + 2 K+ [cytosol] + 3 Na+ [compartment s] + Pi [cytosol]
   Genes: 29639 and (24211 or 24212 or 24213 or 29132) and (24214 or 25390 or 25650 or 84396)

2350. RCR41025
   H+ [cytosol] + Na+ [compartment s] => H+ [compartment s] + Na+ [cytosol]
   Genes: 24782 or 24784 or 24785 or 192215 or 24783 or 363115
   Evidence: PMID 10444453, 12845533, 2536298, 2581505, 7631746, 7759094, 8199403, 8595899, 9933641

2351. RCR41027
   K+ [cytosol] => K+ [compartment s]
   Evidence: PMID 8584017

2352. RCR41028
   2 Na+ [compartment s] + taurolithocholate [compartment s] => 2 Na+ [cytosol] + taurolithocholate [cytosol]
   Genes: 24777
   Evidence: PMID 11076396, 11819755, 17404808, 6384004

2353. RCR41029
   glycolithocholate [compartment s] + 2 Na+ [compartment s] => glycolithocholate [cytosol] + 2 Na+ [cytosol]
   Genes: 24777
   Evidence: PMID 11076396, 11819755, 17404808, 6384004

2354. RCR41030
   2 Na+ [compartment s] + tauroursodeoxycholate [compartment s] => 2 Na+ [cytosol] + tauroursodeoxycholate [cytosol]
   Genes: 24777
   Evidence: PMID 11076396, 11819755, 17404808, 6384004

2355. RCR41032
   2 Na+ [compartment s] + sulfochenodeoxycholate [compartment s] => 2 Na+ [cytosol] + sulfochenodeoxycholate [cytosol]
   Genes: 24777
   Evidence: PMID 11076396, 11819755, 17404808, 6384004

2356. RCR41036
   2 Na+ [compartment s] + taurine [compartment s] => 2 Na+ [cytosol] + taurine [cytosol]
   Genes: 29464
   Evidence: PMID 12719981

2357. RCR41452
   citrate [compartment s] + Na+ [compartment s] => citrate [cytosol] + Na+ [cytosol]
   Genes: 266998 or 65202
   Evidence: PMID 10049700, 10574970, 11389679, 11557028, 11564694, 12824232, 12930836, 14574404, 16288981, 911815

2358. RCR41453
   citrate [compartment s] + 2 Na+ [compartment s] => citrate [cytosol] + 2 Na+ [cytosol]
   Genes: 65202
   Evidence: PMID 8946005, 8967342

2359. RCR41454
   citrate [compartment s] + 3 Na+ [compartment s] => citrate [cytosol] + 3 Na+ [cytosol]
   Genes: 64846 or 307811
   Evidence: PMID 12739168, 12915942, 10049700, 10574970, 11389679, 11557028, 11564694, 12177002, 12445824, 12824232, 12930836, 14574404, 16288981, 8946005, 8967342, 911815

2360. RCR41455
   citrate [compartment s] + 4 Na+ [compartment s] => citrate [cytosol] + 4 Na+ [cytosol]
   Genes: 266998
   Evidence: PMID 12915942, 12177002, 12445824

2361. RCR41476
   Na+ [compartment s] + Pi [compartment s] => Na+ [cytosol] + Pi [cytosol]
   Genes: 171080
   Evidence: PMID 12811560

2362. RCR41534
   ATP [cytosol] + H2O [cytosol] + lipoic acid [compartment s] + 2 Na+ [compartment s] => ADP [cytosol] + lipoic acid [cytosol] + 2 Na+ [cytosol] + Pi [cytosol]
   Genes: 170551
   Evidence: PMID 16415531

2363. RCR41540
   retinol [compartment s] => retinol [cytosol]
   Evidence: PMID 1503811

2364. RCR20367
   retinol [cytosol] <=> retinol [endoplasmic reticulum]

2365. RCR41544
   xylitol [cytosol] <=> xylitol [compartment s]
   Evidence: PMID 6821187

2366. RCR41545
   Ca2+ [cytosol] + 3 Na+ [compartment s] => Ca2+ [compartment s] + 3 Na+ [cytosol]
   Genes: 29715 or 140447 or 140448
   Evidence: PMID 12406570, 2484986

2367. RCR41546
   Ca2+ [cytosol] + K+ [cytosol] + 4 Na+ [compartment s] => Ca2+ [compartment s] + K+ [compartment s] + 4 Na+ [cytosol]
   Genes: 56814 or 84550 or 85267 or 314396 or 311387
   Evidence: PMID 10484410, 10662833, 11294880, 12379639, 14770312, 9478004

2368. RCR41547
   Ca2+ [cytosol] + 4 Na+ [compartment s] + NH3 [cytosol] => Ca2+ [compartment s] + 4 Na+ [cytosol] + NH3 [compartment s]
   Genes: 56814 or 84550

2369. RCR41549
   D-aspartate [compartment s] + H+ [compartment s] + K+ [cytosol] + 3 Na+ [compartment s] => D-aspartate [cytosol] + H+ [cytosol] + K+ [compartment s] + 3 Na+ [cytosol]
   Genes: 25550 or 29482 or 29483 or 84012 or 366432

2370. RCR20711
   D-aspartate [cytosol] <=> D-aspartate [compartment p]

2371. RCR41553
   ATP [cytosol] + biotin [compartment s] + H2O [cytosol] + 2 Na+ [compartment s] => ADP [cytosol] + biotin [cytosol] + 2 Na+ [cytosol] + Pi [cytosol]
   Genes: 170551

2372. RCR41557
   CTP [cytosol] => CTP [compartment s]

2373. RCR41558
   ITP [cytosol] <=> ITP [compartment s]

2374. RCR41559
   Na+ [compartment s] + selenate [compartment s] => Na+ [cytosol] + selenate [cytosol]
   Genes: 58980
   Evidence: PMID 10811962, 11161786

2375. RCR41560
   estrone 3-sulfate [compartment s] + 2 Na+ [compartment s] => estrone 3-sulfate [cytosol] + 2 Na+ [cytosol]
   Genes: 24777
   Evidence: PMID 12851823, 8132774

2376. RCR41561
   vitamin D3 [cytosol] => vitamin D3 [compartment s]

2377. RCR41562
   omeprazole [cytosol] <=> omeprazole [compartment s]

2378. RCR41563
   ebastine [cytosol] <=> ebastine [compartment s]

2379. RCR41566
   norepinephrine sulfate [cytosol] => norepinephrine sulfate [compartment s]

2380. RCR41567
   fucgalfucgalacglcgalgluside heparan sulfate [cytosol] <=> fucgalfucgalacglcgalgluside heparan sulfate [compartment s]

2381. RCR41568
   L-arabitol [cytosol] => L-arabitol [compartment s]
   Evidence: PMID 15234337

2382. RCR41571
   perillyl alcohol [cytosol] <=> perillyl alcohol [compartment s]

2383. RCR41576
   cortisol [cytosol] <=> cortisol [compartment s]

2384. RCR41578
   3 Na+ [compartment s] + selenate [compartment s] => 3 Na+ [cytosol] + selenate [cytosol]
   Genes: 58980
   Evidence: PMID 10811962, 11161786

2385. RCR41580
   3 Na+ [compartment s] + thiosulfate [compartment s] => 3 Na+ [cytosol] + thiosulfate [cytosol]
   Genes: 58980
   Evidence: PMID 10811962, 11161786

2386. RCR41585
   betaine [compartment s] + 2 Na+ [compartment s] => betaine [cytosol] + 2 Na+ [cytosol]
   Genes: 50676
   Evidence: PMID 12719981

2387. RCR41586, EC 3.6.3.10
   ATP [cytosol] + H2O [cytosol] + K+ [compartment s] => ADP [cytosol] + K+ [cytosol] + Pi [cytosol]
   Genes: 24217 and (171028 or 24216)

2388. RCR41587
   GT1a [cytosol] <=> GT1a [compartment s]
   Evidence: PMID 8206147

2389. RCR41592
   Na+ [compartment s] + NH3 [cytosol] => Na+ [cytosol] + NH3 [compartment s]
   Genes: 24782 or 24784 or 24783

2390. RCR41593
   D-proline [compartment s] + H+ [compartment s] => D-proline [cytosol] + H+ [cytosol]
   Genes: 155205

2391. RCR21103
   D-proline [cytosol] + H+ [cytosol] <=> D-proline [compartment l] + H+ [compartment l]
   Genes: 155205

2392. RCR41594
   ATP [cytosol] + H2O [cytosol] + 2 Na+ [compartment s] + pantothenate [compartment s] => ADP [cytosol] + 2 Na+ [cytosol] + pantothenate [cytosol] + Pi [cytosol]
   Genes: 170551

2393. RCR41606
   Fe3+ [compartment s] => Fe3+ [cytosol]
   Genes: 117240 or 170840

2394. RCR41623
   2 Na+ [compartment s] + pantothenate [compartment s] => 2 Na+ [cytosol] + pantothenate [cytosol]
   Genes: 170551

2395. RCR41624
   lipoic acid [compartment s] + 2 Na+ [compartment s] => lipoic acid [cytosol] + 2 Na+ [cytosol]
   Genes: 170551

2396. RCR41625
   biotin [compartment s] + 2 Na+ [compartment s] => biotin [cytosol] + 2 Na+ [cytosol]
   Genes: 170551

2397. RCR41626
   Na+ [compartment s] + succinate [compartment s] => Na+ [cytosol] + succinate [cytosol]
   Genes: 65202
   Evidence: PMID 8946005, 8967342

2398. RCR41635
   sphingosine [cytosol] <=> sphingosine [compartment s]

2399. RCR41636
   V3(NeuAc)2-Gb5Cer [cytosol] <=> V3(NeuAc)2-Gb5Cer [compartment s]

2400. RCR41638
   glycogen [cytosol] <=> glycogen [compartment s]

2401. RCR41640
   D-glucitol [cytosol] <=> D-glucitol [compartment s]
   Genes: 114023 or 60384 or 297428 or 300674 or 304978 or 290659 or 301742

2402. RCR90063
   ATP [cytosol] + H2O [cytosol] + alpha-muricholic acid [cytosol] => ADP [cytosol] + Pi [cytosol] + alpha-muricholic acid [compartment s]
   Genes: 83569 or 140668
   Evidence: PMID 2018466, 6861760

2403. RCR90067
   ATP [cytosol] + H2O [cytosol] + beta-muricholic acid [cytosol] => ADP [cytosol] + Pi [cytosol] + beta-muricholic acid [compartment s]
   Genes: 83569 or 140668
   Evidence: PMID 2018466, 6861760

2404. RCR90078
   ATP [cytosol] + H2O [cytosol] + tauro-alpha-muricholic acid [cytosol] => ADP [cytosol] + Pi [cytosol] + tauro-alpha-muricholic acid [compartment s]
   Genes: 83569 or 140668
   Evidence: PMID 17404808, 19498215

2405. RCR90103
   ATP [cytosol] + H2O [cytosol] + taurodehydrocholic acid [cytosol] => ADP [cytosol] + Pi [cytosol] + taurodehydrocholic acid [compartment s]
   Genes: 83569 or 140668
   Evidence: PMID 17404808, 19498215

2406. RCR90104
   ATP [cytosol] + H2O [cytosol] + taurohyocholic acid [cytosol] => ADP [cytosol] + Pi [cytosol] + taurohyocholic acid [compartment s]
   Genes: 83569 or 140668
   Evidence: PMID 17404808, 19498215

2407. RCR90105
   ATP [cytosol] + H2O [cytosol] + glycohyocholic acid [cytosol] => ADP [cytosol] + Pi [cytosol] + glycohyocholic acid [compartment s]
   Genes: 83569 or 140668
   Evidence: PMID 17404808, 19498215

2408. RCR90107
   ATP [cytosol] + H2O [cytosol] + murideoxycholic acid [cytosol] => ADP [cytosol] + Pi [cytosol] + murideoxycholic acid [compartment s]
   Genes: 83569 or 140668
   Evidence: PMID 17404808, 19498215

2409. RCR90112
   ATP [cytosol] + H2O [cytosol] + glycodehydrocholic acid [cytosol] => ADP [cytosol] + Pi [cytosol] + glycodehydrocholic acid [compartment s]
   Genes: 83569 or 140668
   Evidence: PMID 17404808, 19498215

2410. RCR90120
   ATP [cytosol] + H2O [cytosol] + tauro-beta-muricholic acid [cytosol] => ADP [cytosol] + Pi [cytosol] + tauro-beta-muricholic acid [compartment s]
   Genes: 83569 or 140668
   Evidence: PMID 17404808, 19498215

2411. RCR90150
   ATP [cytosol] + H2O [cytosol] + tauro-omega-muricholic acid [cytosol] => ADP [cytosol] + Pi [cytosol] + tauro-omega-muricholic acid [compartment s]
   Genes: 83569 or 140668
   Evidence: PMID 17404808, 19498215

2412. RCR90169
   ATP [cytosol] + H2O [cytosol] + glycohyodeoxycholic acid [cytosol] => ADP [cytosol] + Pi [cytosol] + glycohyodeoxycholic acid [compartment s]
   Genes: 83569 or 140668
   Evidence: PMID 17404808, 19498215

2413. RCR90194
   sialyl-Lewis (a) antigen [cytosol] => sialyl-Lewis (a) antigen [compartment s]

2414. RCR90197
   cholesterol-ester pool [compartment s] => cholesterol-ester pool [cytosol]
   Evidence: PMID 12840657

2415. RCR90200
   Neu5Gc [cytosol] <=> Neu5Gc [compartment s]

2416. RCR20003
   L-carnitine [cytosol] <=> L-carnitine [compartment p]
   Genes: 29726
   Evidence: PMID 10460205, 1296165, 16288981, 17466261, 2199597, 6219439, 6361812, 8353366

2417. RCR20438
   L-carnitine [cytosol] + malonyl-carnitin [compartment p] <=> L-carnitine [compartment p] + malonyl-carnitin [cytosol]
   Evidence: PMID 14598172, 18406340, 6361812, 8132483, 1735445, 1988962, 2351134, 2355017, 7892212

2418. RCR20439
   L-carnitine [cytosol] + O-acetylcarnitine [compartment p] <=> L-carnitine [compartment p] + O-acetylcarnitine [cytosol]
   Evidence: PMID 14598172, 1735445, 18406340, 1988962, 2351134, 2355017, 6361812, 7892212, 8132483